(R)- and (S)-3-hydroxybutanoate biosynthesis (engineered) in Akkermansia muciniphila
Subsystem of YL44 (AGStecher/OMM12-Resource), a genome-scale metabolic model of Akkermansia muciniphila. It holds 9 reactions and 1 gene.

1. (3R)-3-Hydroxyacyl-CoA:NADP+ oxidoreductase, EC 1.1.1.36
   NADP + (R)-3-Hydroxyacyl-CoA <=> H+ + NADPH + 3-Oxoacyl-CoA  (cytosol)
   Genes: QQR33138_1
   KEGG R01779; MetaNetX MNXR107165

2. 3_Hydroxybutyryl_CoA_reductase, EC 1.1.1.36
   NAD + M_3_Hydroxybutyryl_CoA <=> 2 H+ + NADH + Acetoacetyl-CoA  (cytosol)
   Genes: QQR33138_1

3. (R)-3-Hydroxybutanoyl-CoA:NADP+ oxidoreductase, EC 1.1.1.36
   H+ + NADPH + Acetoacetyl-CoA => NADP + (R)-3-Hydroxybutanoyl-CoA  (cytosol)
   Genes: QQR33138_1
   KEGG R01977; MetaNetX MNXR107256

4. (S)-3-Hydroxybutanoyl-CoA:NADP+ oxidoreductase, EC 1.1.1.36
   2 H+ + NADPH + Acetoacetyl-CoA => NADP + 3-Hydroxybutanoyl-CoA  (cytosol)
   Genes: QQR33138_1
   KEGG R05576; MetaNetX MNXR109694

5. (3R)-3-Hydroxyacyl-CoA:NADP+ oxidoreductase, EC 1.1.1.36
   H+ + NADPH + 3-Oxodecanoyl-CoA <=> NADP + (R)-Hydroxydecanoyl-CoA  (cytosol)
   Genes: QQR33138_1

6. (R)-Hydroxyacyl-CoA:NADP oxidoreductase, EC 1.1.1.36
   H+ + NADPH + 3-Oxododecanoyl-CoA <=> NADP + (R)-3-Hydroxydodecanoyl-CoA  (cytosol)
   Genes: QQR33138_1

7. (3R)-3-Hydroxyacyl-CoA:NADP+ oxidoreductase, EC 1.1.1.36
   H+ + NADPH + 3-Oxotetradecanoyl-CoA <=> NADP + (R)-3-hydroxytetradecanoyl-coa  (cytosol)
   Genes: QQR33138_1

8. (3R)-3-Hydroxyacyl-CoA:NADP+ oxidoreductase, EC 1.1.1.36
   H+ + NADPH + 3-Oxohexanoyl-CoA <=> NADP + (R)-Hydroxyhexanoyl-CoA  (cytosol)
   Genes: QQR33138_1

9. (3R)-3-Hydroxyacyl-CoA:NADP+ oxidoreductase, EC 1.1.1.36
   H+ + NADPH + 3-Oxooctanoyl-CoA <=> NADP + (R)-Hydroxyoctanoyl-CoA  (cytosol)
   Genes: QQR33138_1